Threonine and Lysine Metabolism in Escherichia coli str. K-12 substr. MG1655
Subsystem of Ec_iJR904 (svn2github/cytoscape), a genome-scale metabolic model of Escherichia coli str. K-12 substr. MG1655. It holds 14 reactions and 16 genes.

reaction | equation | compartment | EC | gene rule | PMID
ASPK: aspartate kinase | L Aspartate + ATP <=> 4 Phospho L aspartate + ADP | cytosol | 2.7.2.4 | thrA [b0002] or metL [b3940] or lysC [b4024] | -
ASAD: aspartate semialdehyde dehydrogenase | L Aspartate 4 semialdehyde + Nicotinamide adenine dinucleotide phosphate + Phosphate <=> 4 Phospho L aspartate + H + Nicotinamide adenine dinucleotide phosphate reduced | cytosol | 1.2.1.11 | asd [b3433] | -
HSDy: homoserine dehydrogenase NADPH | L Homoserine + Nicotinamide adenine dinucleotide phosphate <=> L Aspartate 4 semialdehyde + H + Nicotinamide adenine dinucleotide phosphate reduced | cytosol | 1.1.1.3 | metL [b3940] or thrA [b0002] | -
DHDPS: dihydrodipicolinate synthase | L Aspartate 4 semialdehyde + Pyruvate => 2 3 Dihydrodipicolinate + H + 2 H2O | cytosol | 4.2.1.52 | dapA [b2478] | -
DHDPRy: dihydrodipicolinate reductase NADPH | 2 3 Dihydrodipicolinate + H + Nicotinamide adenine dinucleotide phosphate reduced => Nicotinamide adenine dinucleotide phosphate + 2 3 4 5 Tetrahydrodipicolinate | cytosol | 1.3.1.26 | dapB [b0031] | -
THDPS: tetrahydrodipicolinate succinylase | H2O + Succinyl CoA + 2 3 4 5 Tetrahydrodipicolinate => Coenzyme A + N Succinyl 2 L amino 6 oxoheptanedioate | cytosol | 2.3.1.117 | dapD [b0166] | -
SDPTA: succinyldiaminopimelate transaminase | 2 Oxoglutarate + N Succinyl LL 2 6 diaminoheptanedioate <=> L Glutamate + N Succinyl 2 L amino 6 oxoheptanedioate | cytosol | 2.6.1.17 | - | -
HSK: homoserine kinase | ATP + L Homoserine => ADP + H + O Phospho L homoserine | cytosol | 2.7.1.39 | thrB [b0003] | -
THRS: threonine synthase | H2O + O Phospho L homoserine => Phosphate + L Threonine | cytosol | 4.2.3.1 | thrC [b0004] | -
THRAr: Threonine Aldolase | L Threonine <=> Acetaldehyde + Glycine | cytosol | 4.1.2.5 | ltaE [b0870] or glyA [b2551] | -
SDPDS: succinyl diaminopimelate desuccinylase | H2O + N Succinyl LL 2 6 diaminoheptanedioate => LL 2 6 Diaminoheptanedioate + Succinate | cytosol | 3.5.1.18 | dapE [b2472] | -
DAPE: diaminopimelate epimerase | LL 2 6 Diaminoheptanedioate <=> meso 2 6 Diaminoheptanedioate | cytosol | 5.1.1.7 | dapF [b3809] | -
DAPDC: diaminopimelate decarboxylase | meso 2 6 Diaminoheptanedioate + H => CO2 + L Lysine | cytosol | 4.1.1.20 | lysA [b2838] | -
LYSDC: lysine decarboxylase | H + L Lysine => 1 5 Diaminopentane + CO2 | cytosol | 4.1.1.18 | ldcC [b0186] or cadA [b4131] | -

Genes: asd, thrA, metL, lysC, lysA, dapF, dapB, dapA, thrB, ldcC, cadA, dapE, dapD, ltaE, glyA, thrC